Lipoic acid metabolism - Citrobacter sp. LUTT5
KEGG pathway citr00785
Organism: Citrobacter sp. LUTT5 (Prokaryotes > Bacteria > Enterobacteria > Citrobacter)
The steps and any description are KEGG's general ones. This genome's genes are matched to them by orthology.
Only part of this genome's gene assignments is listed here.
Class: Metabolism > Metabolism of cofactors and vitamins

Pyruvate oxidation, pyruvate => acetyl-CoA (module M00307, complete in this genome)
1) Pyruvate + Thiamin diphosphate => 2-(alpha-Hydroxyethyl)thiamine diphosphate. Pyruvate + Thiamin diphosphate <=> 2-(alpha-Hydroxyethyl)thiamine diphosphate + CO2 (R00014, EC 1.2.4.1). Catalysed by pyruvate dehydrogenase E1 component: aceE (GUC46_19710).
2) 2-(alpha-Hydroxyethyl)thiamine diphosphate + Enzyme N6-(lipoyl)lysine <=> [Dihydrolipoyllysine-residue acetyltransferase] S-acetyldihydrolipoyllysine + Thiamin diphosphate (R03270, EC 1.2.4.1). Catalysed by pyruvate dehydrogenase E1 component: aceE.
3) [Dihydrolipoyllysine-residue acetyltransferase] S-acetyldihydrolipoyllysine => Acetyl-CoA + Enzyme N6-(dihydrolipoyl)lysine. Acetyl-CoA + Enzyme N6-(dihydrolipoyl)lysine <=> CoA + [Dihydrolipoyllysine-residue acetyltransferase] S-acetyldihydrolipoyllysine (R02569, EC 2.3.1.12). Catalysed by pyruvate dehydrogenase E2 component (dihydrolipoyllysine-residue acetyltransferase): aceF (GUC46_19705).
- Alternative to steps 1-3: Pyruvate => Acetyl-CoA. Pyruvate + CoA + NAD+ <=> Acetyl-CoA + CO2 + NADH + H+ (R00209, EC 1.2.1.104). Catalysed by pyruvate dehydrogenase E1 component: aceE; dihydrolipoyl dehydrogenase: lpdA (GUC46_19700); pyruvate dehydrogenase E2 component (dihydrolipoyllysine-residue acetyltransferase): aceF. Alternatively: 2 Reduced ferredoxin + Acetyl-CoA + CO2 + 2 H+ <=> 2 Oxidized ferredoxin + Pyruvate + CoA (R01196, EC 1.2.7.1). Catalysed by pyruvate-ferredoxin/flavodoxin oxidoreductase: nifJ (GUC46_11305). Alternatively: Pyruvate + CoA + Oxidized flavodoxin <=> Acetyl-CoA + CO2 + Reduced flavodoxin (R10866, EC 1.2.8.1). Catalysed by pyruvate-ferredoxin/flavodoxin oxidoreductase: nifJ.
4) Enzyme N6-(dihydrolipoyl)lysine <=> Enzyme N6-(lipoyl)lysine. Enzyme N6-(dihydrolipoyl)lysine + NAD+ <=> Enzyme N6-(lipoyl)lysine + NADH + H+ (R07618, EC 1.8.1.4). Catalysed by dihydrolipoyl dehydrogenase: lpdA.

Lipoic acid biosynthesis, plants and bacteria, octanoyl-ACP => dihydrolipoyl-E2/H (module M00881, complete in this genome)
1) Octanoyl-[acp] => [Lipoyl-carrier protein E2]-N6-octanoyl-L-lysine. Octanoyl-[acp] + Lipoyl-carrier protein E2 <=> [Lipoyl-carrier protein E2]-N6-octanoyl-L-lysine + Acyl-carrier protein (R12427, EC 2.3.1.181). Catalysed by lipoyl(octanoyl) transferase: lipB (GUC46_16720).
2) [Lipoyl-carrier protein E2]-N6-octanoyl-L-lysine => Enzyme N6-(dihydrolipoyl)lysine. [Lipoyl-carrier protein E2]-N6-octanoyl-L-lysine + [Fe-S] cluster scaffold protein carrying a [4Fe-4S]2+ cluster + 2 S-Adenosyl-L-methionine + 2 Reduced [2Fe-2S] ferredoxin + 8 H+ <=> Enzyme N6-(dihydrolipoyl)lysine + [Fe-S] cluster scaffold protein + 2 Hydrogen sulfide + 4 Fe2+ + 2 L-Methionine + 2 5'-Deoxyadenosine + 2 Oxidized [2Fe-2S] ferredoxin (R12423, EC 2.8.1.8). Catalysed by lipoyl synthase: lipA (GUC46_16725).
3) From the substrate of step 1: Octanoyl-[acp] => [Glycine cleavage system H]-N6-octanoyl-L-lysine. Octanoyl-[acp] + Glycine cleavage system H <=> [Glycine cleavage system H]-N6-octanoyl-L-lysine + Acyl-carrier protein (R12428, EC 2.3.1.181). Catalysed by lipoyl(octanoyl) transferase: lipB.
4) [Glycine cleavage system H]-N6-octanoyl-L-lysine => Dihydrolipoylprotein. [Glycine cleavage system H]-N6-octanoyl-L-lysine + [Fe-S] cluster scaffold protein carrying a [4Fe-4S]2+ cluster + 2 S-Adenosyl-L-methionine + 2 Reduced [2Fe-2S] ferredoxin + 8 H+ <=> Dihydrolipoylprotein + [Fe-S] cluster scaffold protein + 2 Hydrogen sulfide + 4 Fe2+ + 2 L-Methionine + 2 5'-Deoxyadenosine + 2 Oxidized [2Fe-2S] ferredoxin (R12424, EC 2.8.1.8). Catalysed by lipoyl synthase: lipA.

Glycine cleavage system (module M00621, complete in this genome)
1) Glycine + Lipoylprotein <=> [Protein]-S8-aminomethyldihydrolipoyllysine + CO2 (R03425, EC 1.4.4.2). Catalysed by glycine cleavage system P protein (glycine dehydrogenase): gcvP (GUC46_04145).
2) [Protein]-S8-aminomethyldihydrolipoyllysine + Tetrahydrofolate <=> Dihydrolipoylprotein + 5,10-Methylenetetrahydrofolate + Ammonia (R04125, EC 2.1.2.10). Catalysed by glycine cleavage system T protein (aminomethyltransferase): gcvT (GUC46_04135).
3) Dihydrolipoylprotein <=> Lipoylprotein. Dihydrolipoylprotein + NAD+ <=> Lipoylprotein + NADH + H+ (R03815, EC 1.8.1.4). Catalysed by dihydrolipoyl dehydrogenase: lpdA.
4) From the substrate of step 2: Glycine + Tetrahydrofolate => Ammonia + 5,10-Methylenetetrahydrofolate. Glycine + Tetrahydrofolate + NAD+ <=> 5,10-Methylenetetrahydrofolate + Ammonia + CO2 + NADH + H+ (R01221, EC 1.4.1.27). Catalysed by glycine cleavage system P protein (glycine dehydrogenase): gcvP; dihydrolipoyl dehydrogenase: lpdA; glycine cleavage system T protein (aminomethyltransferase): gcvT; glycine cleavage system H protein: gcvH (GUC46_04140).

Further reactions
- 2-Oxoglutarate + Thiamin diphosphate => 3-Carboxy-1-hydroxypropyl-ThPP. 2-Oxoglutarate + Thiamin diphosphate <=> 3-Carboxy-1-hydroxypropyl-ThPP + CO2 (R00621, EC 1.2.4.2). Catalysed by 2-oxoglutarate dehydrogenase E1 component: sucA (GUC46_16305).
- 3-Carboxy-1-hydroxypropyl-ThPP + Enzyme N6-(lipoyl)lysine <=> [Dihydrolipoyllysine-residue succinyltransferase] S-succinyldihydrolipoyllysine + Thiamin diphosphate (R03316, EC 1.2.4.2). Catalysed by 2-oxoglutarate dehydrogenase E1 component: sucA.
- [Dihydrolipoyllysine-residue succinyltransferase] S-glutaryldihydrolipoyllysine => Enzyme N6-(dihydrolipoyl)lysine + Glutaryl-CoA. Glutaryl-CoA + Enzyme N6-(dihydrolipoyl)lysine <=> CoA + [Dihydrolipoyllysine-residue succinyltransferase] S-glutaryldihydrolipoyllysine (R02571, EC 2.3.1.61). Catalysed by 2-oxoglutarate dehydrogenase E2 component (dihydrolipoamide succinyltransferase): odhB (GUC46_16300).
- [Dihydrolipoyllysine-residue succinyltransferase] S-succinyldihydrolipoyllysine => Succinyl-CoA + Enzyme N6-(dihydrolipoyl)lysine. Succinyl-CoA + Enzyme N6-(dihydrolipoyl)lysine <=> CoA + [Dihydrolipoyllysine-residue succinyltransferase] S-succinyldihydrolipoyllysine (R02570, EC 2.3.1.61). Catalysed by 2-oxoglutarate dehydrogenase E2 component (dihydrolipoamide succinyltransferase): odhB.
- (R)-Lipoate => Lipoyl-AMP. ATP + (R)-Lipoate <=> Diphosphate + Lipoyl-AMP (R07770, EC 6.3.1.20). Catalysed by lipoate---protein ligase: lplA (GUC46_20370).
- Octanoic acid => [Lipoyl-carrier protein E2]-N6-octanoyl-L-lysine. ATP + Octanoic acid + Lipoyl-carrier protein E2 <=> [Lipoyl-carrier protein E2]-N6-octanoyl-L-lysine + AMP + Diphosphate (R12429, EC 6.3.1.20). Catalysed by lipoate---protein ligase: lplA.
- (R)-Lipoate => Lipoylprotein. ATP + (R)-Lipoate + Glycine cleavage system H <=> Lipoylprotein + AMP + Diphosphate (R12433, EC 6.3.1.20). Catalysed by lipoate---protein ligase: lplA.
- Dihydrolipoate => Dihydrolipoyl-AMP. ATP + Dihydrolipoate <=> Dihydrolipoyl-AMP + Diphosphate (R12434). Catalysed by lipoate---protein ligase: lplA.
- (R)-Lipoate => Enzyme N6-(lipoyl)lysine. ATP + (R)-Lipoate + Lipoyl-carrier protein E2 <=> Enzyme N6-(lipoyl)lysine + AMP + Diphosphate (R12449, EC 6.3.1.20). Catalysed by lipoate---protein ligase: lplA.

Modules complete in this genome
- Glycine cleavage system (M00621)
- Pyruvate oxidation, pyruvate => acetyl-CoA (M00307)
- Lipoic acid biosynthesis, plants and bacteria, octanoyl-ACP => dihydrolipoyl-E2/H (M00881)
